palmitoleate biosynthesis I (from (5Z)-dodec-5-enoate) in an organism or community that the file does not name
Subsystem of Generated from BioCyc Pathway/Genome Database (eriwitt/SBMLComp), a genome-scale metabolic model of an organism or community that the file does not name. It holds 4 reactions and 5 genes.
The model file names no subsystems; reactions are grouped by the subsystem or pathway that their identifiers have in BiGG, VMH, KEGG or MetaCyc, so a group may be only a fragment of its pathway.

- a cis-Delta7-tetradecenoyl-[acp] + a malonyl-[acp] + H+ <-> a 3-oxo-cis-Delta9-hexadecenoyl-[acp] + a holo-[acyl-carrier protein] + CO2 in the CCO-CYTOSOL. RXN-10658 (EC 2.3.1.41, 2.3.1.179), encoded by (SFUM_RS00605) or (SFUM_RS04845).
- a (5Z)-dodec-5-enoyl-[acp] + a malonyl-[acp] + H+ <-> a 3-oxo-cis-Delta7-tetradecenoyl-[acp] + a holo-[acyl-carrier protein] + CO2 in the CCO-CYTOSOL. RXN-10654 (EC 2.3.1.41, 2.3.1.179), encoded by (SFUM_RS00605) or (SFUM_RS04845).
- a 3-oxo-cis-Delta7-tetradecenoyl-[acp] + NADPH + H+ -> a (3R)-3-hydroxy cis Delta7-tetradecenoyl-[acp] + NADP+ in the CCO-CYTOSOL. RXN-10655 (EC 1.1.1.100), encoded by SFUM_RS07145.
- a 3-oxo-cis-Delta9-hexadecenoyl-[acp] + NADPH + H+ -> a (3R)-3-hydroxy cis Delta9-hexadecenoyl-[acp] + NADP+ in the CCO-CYTOSOL. RXN-10659 (EC 1.1.1.100), encoded by (SFUM_RS05845) or (SFUM_RS04515) or (SFUM_RS07145).